# Cardiolipin Biosynthesis CL(16:0/18:1(9Z)/20:2(11Z,14Z)/22:6(4Z,7Z,10Z,13Z,16Z,19Z)) (SMP0637140)

Organism: Rattus norvegicus
Category: Metabolite Pathway / Metabolic
Propagated by homology from SMP02

## Summary
Cardiolipin (CL) is an important component of the inner mitochondrial membrane where it constitutes about 20% of the total lipid composition. It is essential for the optimal function of numerous enzymes that are involved in mitochondrial energy metabolism (Wikipedia). Cardiolipin biosynthesis occurs mainly in the mitochondria, but there also exists an alternative synthesis route for CDP-diacylglycerol that takes place in the endoplasmic reticulum. This second route may supplement this pathway. All membrane-localized enzymes are coloured dark green in the image. First, dihydroxyacetone phosphate (or glycerone phosphate) from glycolysis is used by the cytosolic enzyme glycerol-3-phosphate dehydrogenase [NAD(+)] to synthesize sn-glycerol 3-phosphate. Second, the mitochondrial outer membrane enzyme glycerol-3-phosphate acyltransferase esterifies an acyl-group to the sn-1 position of sn-glycerol 3-phosphate to form 1-acyl-sn-glycerol 3-phosphate (lysophosphatidic acid or LPA). Third, the enzyme 1-acyl-sn-glycerol-3-phosphate acyltransferase converts LPA into phosphatidic acid (PA or 1,2-diacyl-sn-glycerol 3-phosphate) by esterifying an acyl-group to the sn-2 position of the glycerol backbone. PA is then transferred to the inner mitochondrial membrane to continue cardiolipin synthesis. Fourth, magnesium-dependent phosphatidate cytidylyltransferase catalyzes the conversion of PA into CDP-diacylglycerol. Fifth, CDP-diacylglycerol--glycerol-3-phosphate 3-phosphatidyltransferase synthesizes phosphatidylglycerophosphate (PGP). Sixth, phosphatidylglycerophosphatase and protein-tyrosine phosphatase dephosphorylates PGP to form phosphatidylglycerol (PG). Last, cardiolipin synthase catalyzes the synthesis of cardiolipin by transferring a phosphatidyl group from a second CDP-diacylglycerol to PG. It requires a divalent metal cation cofactor.

## References
PMID 15057822, PMID 22673903, PMID 15489334, PMID 15632090